Pyrimidine synthesis in Streptococcus mutans NCTC 11060
Subsystem of AGORA2 Streptococcus mutans NCTC 11060, a genome-scale metabolic model of Streptococcus mutans NCTC 11060, version 2.01. It holds 22 reactions and 17 genes.

1. Carbamoyl-Phosphate Synthase (Glutamine-Hydrolysing) (CBPS), EC 6.3.5.5
   2 ATP + L-glutamine + Water + Bicarbonate → 2 ADP + Carbamoyl phosphate + L-glutamate + 2 proton + hydrogenphosphate  (cytosol)
   Genes: 1257042.3.750_4.peg or 1257042.3.751_1.peg
   Rhea 18636; KEGG R00575; MetaNetX MNXR96485

2. aspartate carbamoyltransferase (ASPCT), EC 2.1.3.2
   L-aspartate + Carbamoyl phosphate → N-Carbamoyl-L-aspartate + proton + hydrogenphosphate  (cytosol)
   Genes: 1257042.3.749_5.peg
   Rhea 20016; KEGG R01397; MetaNetX MNXR96080

3. Dihydroorotase (DHORTS), EC 3.5.2.3
   (S)-dihydroorotate + Water ⇌ N-Carbamoyl-L-aspartate + proton  (cytosol)
   Genes: 1257042.3.1084_6.peg
   Rhea 24299; KEGG R01993; MetaNetX MNXR97428

4. CTP Synthase (Glutamine) (CTPS2), EC 6.3.4.2
   ATP + L-glutamine + Water + UTP → ADP + CTP + L-glutamate + 2 proton + hydrogenphosphate  (cytosol)
   Genes: 1257042.3.78_19.peg
   Rhea 26429; KEGG R00573; MetaNetX MNXR96945

5. Fumarate dependent DHORD (DHORDfum), EC 1.3.98.1
   (S)-dihydroorotate + Fumarate → Orotate + Succinate  (cytosol)
   Genes: 1257042.3.516_9.peg

6. Orotidine-5-phosphate pyrophosphate phosphoribosyltransferase (OROTPT), EC 2.4.2.10
   Orotate + 5-Phospho-alpha-D-ribose 1-diphosphate → Orotidine 5-phosphate + Diphosphate  (cytosol)
   Genes: 1257042.3.1092_13.peg
   MetaNetX MNXR69599

7. Orotidine-5-Phosphate Decarboxylase (OMPDC), EC 4.1.1.23
   proton + Orotidine 5-phosphate → Carbon dioxide + UMP  (cytosol)
   Genes: 1257042.3.1093_14.peg
   Rhea 11599; KEGG R00965; MetaNetX MNXR102190

8. Uridine Kinase (ATP:Uridine) (URIK1), EC 2.7.1.213, 2.7.1.48
   ATP + Uridine → ADP + proton + UMP  (cytosol)
   Genes: D821_RS03485 or WP_002262709.1
   KEGG R00964; MetaNetX MNXR105162

9. cytidine kinase (dCTP:Cytidine) (URIK10), EC 2.7.1.48
   Cytidine + dCTP → CMP + dCDP + proton  (cytosol)
   Genes: D821_RS03485
   MetaNetX MNXR73903

10. cytidine kinase (dUTP:Cytidine) (URIK11), EC 2.7.1.48
   Cytidine + dUTP → CMP + dUDP + proton  (cytosol)
   Genes: D821_RS03485
   MetaNetX MNXR73904

11. cytidine kinase (dATP:Cytidine) (URIK12), EC 2.7.1.48
   Cytidine + dATP → CMP + dADP + proton  (cytosol)
   Genes: D821_RS03485
   MetaNetX MNXR59265

12. cytidine kinase (dGTP:Cytidine) (URIK13), EC 2.7.1.48
   Cytidine + dGTP → CMP + dGDP + proton  (cytosol)
   Genes: D821_RS03485
   MetaNetX MNXR73843

13. cytidine kinase (dTTP:Cytidine) (URIK14), EC 2.7.1.48
   Cytidine + dTTP → CMP + dTDP + proton  (cytosol)
   Genes: D821_RS03485
   MetaNetX MNXR73844

14. uridine kinase (GTP:Uridine) (URIK2), EC 2.7.1.48
   GTP + Uridine → GDP + proton + UMP  (cytosol)
   Genes: D821_RS03485 or WP_002262709.1
   KEGG R00968; MetaNetX MNXR105163

15. uridine kinase (ITP:Uridine) (URIK3), EC 2.7.1.48
   ITP(3-) + Uridine → proton + IDP(3-) + UMP  (cytosol)
   Genes: D821_RS03485 or WP_002262709.1
   KEGG R00970; MetaNetX MNXR105164

16. uridine kinase (UTP:Uridine) (URIK4), EC 2.7.1.48
   Uridine + UTP → proton + UDP + UMP  (cytosol)
   Genes: D821_RS03485
   MetaNetX MNXR73712

17. uridine kinase (dCTP:Uridine) (URIK5), EC 2.7.1.48
   dCTP + Uridine → dCDP + proton + UMP  (cytosol)
   Genes: D821_RS03485
   MetaNetX MNXR73895

18. uridine kinase (dUTP:Uridine) (URIK6), EC 2.7.1.48
   dUTP + Uridine → dUDP + proton + UMP  (cytosol)
   Genes: D821_RS03485
   MetaNetX MNXR73896

19. uridine kinase (dATP:Uridine) (URIK7), EC 2.7.1.48
   dATP + Uridine → dADP + proton + UMP  (cytosol)
   Genes: D821_RS03485
   MetaNetX MNXR59266

20. uridine kinase (dGTP:Uridine) (URIK8), EC 2.7.1.48
   dGTP + Uridine → dGDP + proton + UMP  (cytosol)
   Genes: D821_RS03485
   MetaNetX MNXR73814

21. uridine kinase (dTTP:Uridine) (URIK9), EC 2.7.1.48
   dTTP + Uridine → dTDP + proton + UMP  (cytosol)
   Genes: D821_RS03485
   MetaNetX MNXR73845

22. yUMP synthetase (YUMPS), EC 4.2.1.70
   alpha-D-Ribose 5-phosphate + uracil ⇌ Water + Pseudouridine 5-phosphate  (cytosol)
   Genes: (D821_RS09170 and (D821_RS04455 or WP_002291173.1)) or (D821_RS05830 and unknown genes and (I6L88_RS01220 [WP_002265736.1] or D821_RS02035) and D821_RS06735)
   MetaNetX MNXR70083

Genes: 1257042.3.749_5.peg, 1257042.3.750_4.peg, 1257042.3.751_1.peg, 1257042.3.78_19.peg, 1257042.3.516_9.peg, 1257042.3.1084_6.peg, 1257042.3.1093_14.peg, 1257042.3.1092_13.peg, D821_RS03485, WP_002262709.1, D821_RS09170, D821_RS04455, WP_002291173.1, D821_RS05830, I6L88_RS01220, D821_RS02035, D821_RS06735